Membrane Lipid Metabolism in an organism or community that the file does not name
Subsystem of bg11-EX_photon_e478.046-treatment_4h_36Context_Model (extrevaro/e-merlin), a genome-scale metabolic model of an organism or community that the file does not name. It holds 4 reactions and 8 genes.
The model file names no subsystems; reactions are grouped by the subsystem or pathway that their identifiers have in BiGG, VMH, KEGG or MetaCyc, so a group may be only a fragment of its pathway.

reaction | equation | compartment | EC | gene rule | PMID
Acetyl-CoA C-acetyltransferase | 2 Acetyl-CoA → Acetoacetyl-CoA + CoA | cytosol | 2.3.1.9 | SGL_RS08620 | -
Acetyl-CoA carboxylase | ATP C10H12N5O13P3 + Acetyl-CoA + Bicarbonate ⇌ ADP C10H12N5O10P2 + H+ + Malonyl CoA C24H33N7O19P3S + Phosphate | cytosol | 6.4.1.2 | SGL_RS12910 and SGL_RS13735 and SGL_RS13980 and SGL_RS17700 | -
Malonyl-CoA-ACP transacylase | Acyl carrier protein + Malonyl CoA C24H33N7O19P3S ⇌ Malonyl-[acyl-carrier protein] + CoA | cytosol | 2.3.1.-, 2.3.1.0, 2.3.1.39 | SGL_RS05440 | -
Beta-ketoacyl-ACP synthase (2) | H+ + Malonyl-[acyl-carrier protein] + Acetyl-CoA → Acetoacetyl-ACP + CO2 + CoA | cytosol | 2.3.1.180 | SGL_RS05665 or SGL_RS09720 | -

Genes: SGL_RS08620, SGL_RS12910, SGL_RS13735, SGL_RS13980, SGL_RS17700, SGL_RS05440, SGL_RS05665, SGL_RS09720